One subsystem of Lactobacillus rapi DSM 19907 = JCM 15042 (Tjmoutinho/Lactobacillus), a genome-scale metabolic model of Lentilactobacillus rapi DSM 19907 = JCM 15042: 14 reactions and 24 genes.
The model file names no subsystems; reactions are grouped by the subsystem or pathway that their identifiers have in BiGG, VMH, KEGG or MetaCyc, so a group may be only a fragment of its pathway.

1. ATP:D-ribulose 5-phosphotransferase, EC 2.7.1.16, 2.7.1.47
   ATP + D-Ribulose ⇌ ADP + H+ + D-Ribulose5-phosphate  (cytosol)
   Genes: 1423795_._4_._peg_._2987 or 1423795_._4_._peg_._1638

2. D-xylose aldose-ketose-isomerase, EC 5.3.1.5
   Xylose ⇌ D-Lyxulose  (cytosol)
   Genes: (1423795_._4_._peg_._2823 or 1423795_._4_._peg_._2824) or 1423795_._4_._peg_._85

3. ATP:D-xylulose 5-phosphotransferase, EC 2.7.1.17
   ATP + D-Lyxulose ⇌ ADP + H+ + D-Xylulose5-phosphate  (cytosol)
   Genes: 1423795_._4_._peg_._2826

4. L-ribulose-5-phosphate 4-epimerase, EC 5.1.3.4
   L-ribulose-5-phosphate ⇌ D-Xylulose5-phosphate  (cytosol)
   Genes: 1423795_._4_._peg_._2988

5. UTP:alpha-D-glucose-1-phosphate uridylyltransferase, EC 2.7.7.9
   UTP + Glucose-1-phosphate ⇌ PPi + UDP-glucose  (cytosol)
   Genes: 1423795_._4_._peg_._809 or 1423795_._4_._peg_._810

6. D-Galacturonate aldose-ketose-isomerase, EC 5.3.1.12
   D-Galacturonate ⇌ D-Tagaturonate  (cytosol)
   Genes: 1423795_._4_._peg_._1208 or 1423795_._4_._peg_._1233 or 1423795_._4_._peg_._1234

7. D-Mannonate:NAD+ 5-oxidoreductase, EC 1.1.1.57
   NAD + D-Mannonate ⇌ NADH + H+ + D-Fructuronate  (cytosol)
   Genes: 1423795_._4_._peg_._1206 or 1423795_._4_._peg_._1207

8. D-glucuronate aldose-ketose-isomerase, EC 5.3.1.12
   Glucuronate ⇌ D-Fructuronate  (cytosol)
   Genes: 1423795_._4_._peg_._1208 or 1423795_._4_._peg_._1233 or 1423795_._4_._peg_._1234

9. L-Arabitol:NADP+ 1-oxidoreductase, EC 1.1.1.21
   NADP + L-Lyxitol ⇌ NADPH + H+ + L-Arabinose  (cytosol)
   Genes: 1423795_._4_._peg_._1255 or 1423795_._4_._peg_._1256 or 1423795_._4_._peg_._1634 or 1423795_._4_._peg_._2975

10. L-Arabinose aldose-ketose-isomerase, EC 5.3.1.4
   L-Arabinose ⇌ L-Ribulose  (cytosol)
   Genes: 1423795_._4_._peg_._1253 or 1423795_._4_._peg_._1779

11. ATP:L-ribulose 5-phosphotransferase, EC 2.7.1.16
   ATP + L-Ribulose ⇌ ADP + H+ + L-ribulose-5-phosphate  (cytosol)
   Genes: 1423795_._4_._peg_._2987

12. D-mannonate hydro-lyase, EC 4.2.1.8
   D-Mannonate → H2O + 2-keto-3-deoxygluconate  (cytosol)
   Genes: 1423795_._4_._peg_._922

13. 2-Dehydro-3-deoxy-D-gluconate:NAD+ 5-oxidoreductase, EC 1.1.1.125, 1.1.1.127
   NAD + 2-keto-3-deoxygluconate ⇌ NADH + H+ + 2,5-Diketo-3-deoxy-D-gluconate  (cytosol)
   Genes: 1423795_._4_._peg_._1313 or 1423795_._4_._peg_._1313

14. L-xylulose 1-phosphate glycolaldehyde-lyase (glycerone-phosphate-forming), EC 4.1.2.19
   L-Xylulose 1-phosphate ⇌ Glycerone-phosphate + Glycolaldehyde  (cytosol)
   Genes: 1423795_._4_._peg_._1827 or 1423795_._4_._peg_._2728

Subsystem: Pentose and glucuronate interconversions